Vancomycin resistance - Treponema pallidum subsp. pallidum SS14
KEGG pathway tpp01502
Organism: Treponema pallidum subsp. pallidum SS14 (Prokaryotes > Bacteria > Spirochaetota > Treponema)
Projected from a reference pathway through KEGG orthologs, so not all of it need apply to this organism.
Class: Human Diseases > Drug resistance: antimicrobial

Genes
ddlA (TPASS_0670): D-alanine--D-alanine ligase [K01921; EC 6.3.2.4]
alr (TPASS_0681): alanine racemase [K01775; EC 5.1.1.1]
murF (TPASS_0386): UDP-N-acetylmuramoylalanyl-D-glutamyl-2,6-diaminopimelate--D-alanyl-D-alanine [K01929; EC 6.3.2.10]
mraY (TPASS_0345): phospho-N-acetylmuramoyl-pentapeptide-transferase [K01000; EC 2.7.8.13]
murG (TPASS_0523): UDP-N-glucosamine--N-acetylmuramyl-(pentapeptide) pyrophosphoryl-undecaprenol N-acetylglucosamine transferase [K02563; EC 2.4.1.227]
TPASS_0221: possible D,D-carboxypeptidase [K07260; EC 3.4.17.14]
